Cardiolipin Biosynthesis CL(i-12:0/14:0/14:0/17:0) (SMP0675618)

Organism: Rattus norvegicus
Category: Metabolite Pathway / Metabolic
Propagated by homology from SMP0230891

Summary
Cardiolipin (CL) is an important component of the inner mitochondrial membrane where it constitutes about 20% of the total lipid composition. It is essential for the optimal function of numerous enzymes that are involved in mitochondrial energy metabolism (Wikipedia). Cardiolipin biosynthesis occurs mainly in the mitochondria, but there also exists an alternative synthesis route for CDP-diacylglycerol that takes place in the endoplasmic reticulum. This second route may supplement this pathway. All membrane-localized enzymes are coloured dark green in the image. First, dihydroxyacetone phosphate (or glycerone phosphate) from glycolysis is used by the cytosolic enzyme glycerol-3-phosphate dehydrogenase [NAD(+)] to synthesize sn-glycerol 3-phosphate. Second, the mitochondrial outer membrane enzyme glycerol-3-phosphate acyltransferase esterifies an acyl-group to the sn-1 position of sn-glycerol 3-phosphate to form 1-acyl-sn-glycerol 3-phosphate (lysophosphatidic acid or LPA). Third, the enzyme 1-acyl-sn-glycerol-3-phosphate acyltransferase converts LPA into phosphatidic acid (PA or 1,2-diacyl-sn-glycerol 3-phosphate) by esterifying an acyl-group to the sn-2 position of the glycerol backbone. PA is then transferred to the inner mitochondrial membrane to continue cardiolipin synthesis. Fourth, magnesium-dependent phosphatidate cytidylyltransferase catalyzes the conversion of PA into CDP-diacylglycerol. Fifth, CDP-diacylglycerol--glycerol-3-phosphate 3-phosphatidyltransferase synthesizes phosphatidylglycerophosphate (PGP). Sixth, phosphatidylglycerophosphatase and protein-tyrosine phosphatase dephosphorylates PGP to form phosphatidylglycerol (PG). Last, cardiolipin synthase catalyzes the synthesis of cardiolipin by transferring a phosphatidyl group from a second CDP-diacylglycerol to PG. It requires a divalent metal cation cofactor.

References
PMID 15057822, PMID 22673903, PMID 15489334, PMID 15632090